Phenylalanine metabolism in Campylobacter jejuni subsp. jejuni 00-2544
Subsystem of 1383068.3 (emmamglass/PATHGENN), a genome-scale metabolic model of Campylobacter jejuni subsp. jejuni 00-2544. It holds 6 reactions and 10 genes.
The model file names no subsystems; reactions are grouped by the subsystem or pathway that their identifiers have in BiGG, VMH, KEGG or MetaCyc, so a group may be only a fragment of its pathway.
The model names genes by KEGG entries, such as lagg:B0E33_10030. These are probably homologs, not this organism's own genes.

reaction | equation | compartment | EC | gene rule | PMID
rxn32389_c: 2-phenylacetamide amidohydrolase | 2-Phenylacetamide + H2O + H+ ⇌ PACT + NH3 | cytosol | 3.5.1.4 | lagg:B0E33_10030 or vei:Veis_0353 | -
rxn30045_c: Phenylacetate-Coa Ligase | ATP + CoA + PACT → Phenylacetyl-CoA + PPi + AMP + 2 H+ | cytosol | 6.2.1.30 | dwd:DSCW_47150 or dba:Dbac_1405 | -
rxn38254_c: Phenylalanine Transaminase | Phenylpyruvate + L-Glutamate ⇌ L-Phenylalanine + 2-Oxoglutarate | cytosol | 2.6.1.1, 2.6.1.5, 2.6.1.57 | cje:Cj0317 or cje:Cj0762c or cje:Cj1437c | -
rxn01037_c: N-Benzoylglycine amidohydrolase | Hippurate + H2O ⇌ Glycine + Benzoate | cytosol | 3.5.1.32 | thd:BHV28_17330 or cje:Cj0985c | -
rxn04604_c: 2-hydroxy-6-ketononotrienedioate hydrolase | 2-Hydroxy-6-ketononatrienedioate + H2O → Oxopent-4-enoate + H+ + Fumarate | cytosol | 3.7.1.-, 3.7.1.14 | crx:CRECT_1183 | -
rxn01895_c: 2-Hydroxy-6-Oxonona-2,4-Diene-1,9-Dioate Succinylhydrolase | 2-Hydroxy-6-oxonona-2,4-diene-1,9-dioate + H2O → Succinate + H+ + Oxopent-4-enoate | cytosol | 3.7.1.-, 3.7.1.14 | crx:CRECT_1183 | -

Genes: lagg:B0E33_10030, vei:Veis_0353, cje:Cj0317, cje:Cj0762c, cje:Cj1437c, thd:BHV28_17330, cje:Cj0985c, dwd:DSCW_47150, dba:Dbac_1405, crx:CRECT_1183